Organism: Bos taurus
Category: Metabolic
Propagated by homology from PW038962

Summary:
A triglyceride (TG, triacylglycerol, TAG, or triacylglyceride) is an ester derived from glycerol and three fatty acids. Triglycerides are the main constituents of body fat in humans and other animals, as well as vegetable fat. They are also present in the blood to enable the bidirectional transference of adipose fat and blood glucose from the liver, and are a major component of human skin oils (Wikipedia). De novo biosynthesis of triglycerides is also known as the phosphatidic acid pathway, and it is mainly associated with the liver and adipose tissue. All membrane-localized enzymes are coloured dark green in the image. First, dihydroxyacetone phosphate (or glycerone phosphate) from glycolysis is used by the cytosolic enzyme glycerol-3-phosphate dehydrogenase [NAD(+)] to synthesize sn-glycerol 3-phosphate. Second, the mitochondrial outer membrane enzyme glycerol-3-phosphate acyltransferase esterifies an acyl-group to the sn-1 position of sn-glycerol 3-phosphate to form 1-acyl-sn-glycerol 3-phosphate (lysophosphatidic acid or LPA). The next three steps are localized to the endoplasmic reticulum membrane. The enzyme 1-acyl-sn-glycerol-3-phosphate acyltransferase converts LPA into phosphatidic acid (1,2-diacyl-sn-glycerol 3-phosphate) by esterifying an acyl-group to the sn-2 position of the glycerol backbone. Next, magnesium-dependent phosphatidate phosphatase catalyzes the conversion of phosphatidic acid into diacylglycerol. Last, the enzyme diacylglycerol O-acyltransferase synthesizes triacylglycerol from diacylglycerol and a fatty acyl-CoA.

Proteins:
Glycerol-3-phosphate dehydrogenase [NAD(+)], cytoplasmic (GPD1, Q5EA88); Dihydroxyacetone phosphate acyltransferase (GNPAT, A4IF87); Lipin 1 (LPIN1, E1BPE8); Diacylglycerol O-acyltransferase 1 (DGAT1, Q8MK44); 1-acyl-sn-glycerol-3-phosphate acyltransferase alpha (AGPAT1, Q95JH2)

Metabolites:
Anteisoheneicosanoyl-CoA; Coenzyme A; DG(a-21:0/17:0/0:0); Dihydroxyacetone phosphate; Glycerol 3-phosphate; Heptadecanoyl-CoA; Hydrogen Ion; Isotetradecanoyl-CoA; LPA(a-21:0/0:0); NAD; NADH; PA(a-21:0/17:0); Phosphate; TG(a-21:0/17:0/i-14:0); Water

Reactions and transport:
1. NADH + Dihydroxyacetone phosphate + Hydrogen Ion => NAD + Glycerol 3-phosphate; catalysed by Glycerol-3-phosphate dehydrogenase [NAD(+)], cytoplasmic (GPD1)
2. Anteisoheneicosanoyl-CoA + Glycerol 3-phosphate => Coenzyme A + LPA(a-21:0/0:0); catalysed by Dihydroxyacetone phosphate acyltransferase (GNPAT)
3. Transport: LPA(a-21:0/0:0) [Mitochondrial Outer Membrane] => LPA(a-21:0/0:0) [Endoplasmic Reticulum Membrane]
4. Heptadecanoyl-CoA + LPA(a-21:0/0:0) => Coenzyme A + PA(a-21:0/17:0); catalysed by 1-acyl-sn-glycerol-3-phosphate acyltransferase alpha (AGPAT1)
5. Water + PA(a-21:0/17:0) => DG(a-21:0/17:0/0:0) + Phosphate; catalysed by Lipin 1 (LPIN1)
6. DG(a-21:0/17:0/0:0) + Isotetradecanoyl-CoA => Coenzyme A + TG(a-21:0/17:0/i-14:0); catalysed by Diacylglycerol O-acyltransferase 1 (DGAT1)

Linked pathways:
Glycolysis via Dihydroxyacetone phosphate

References:
PMID 8944226

Pathway: De Novo Triacylglycerol Biosynthesis TG(a-21:0/17:0/i-14:0) (SMP0110480, PW111523)